# Steroid biosynthesis - Rhodococcus erythropolis PR4
KEGG pathway rer00100
Organism: Rhodococcus erythropolis PR4 (Prokaryotes > Bacteria > Actinomycetota > Rhodococcus)
Projected from a reference pathway through KEGG orthologs, so not all of it need apply to this organism.
Class: Metabolism > Lipid metabolism

Reactions:
  Obtusifoliol => 4alpha-Methyl-5alpha-ergosta-8,14,24(28)-trien-3beta-ol. Obtusifoliol + 3 [Reduced NADPH---hemoprotein reductase] + 3 Oxygen <=> 4alpha-Methyl-5alpha-ergosta-8,14,24(28)-trien-3beta-ol + Formate + 3 [Oxidized NADPH---hemoprotein reductase] + 4 H2O (R05731, EC 1.14.14.154). Catalysed by sterol 14alpha-demethylase: cyp51 (RER_33770).
  Lanosterol => 4,4-Dimethyl-5alpha-cholesta-8,14,24-trien-3beta-ol. Lanosterol + 3 [Reduced NADPH---hemoprotein reductase] + 3 Oxygen <=> 4,4-Dimethyl-5alpha-cholesta-8,14,24-trien-3beta-ol + Formate + 3 [Oxidized NADPH---hemoprotein reductase] + 4 H2O (R05640, EC 1.14.14.154). Catalysed by sterol 14alpha-demethylase: cyp51.
  Lanosterol => 4,4-Dimethyl-5alpha-cholesta-8,14,24-trien-3beta-ol. Lanosterol + 6 Reduced ferredoxin + 6 H+ + 3 Oxygen <=> 4,4-Dimethyl-5alpha-cholesta-8,14,24-trien-3beta-ol + Formate + 6 Oxidized ferredoxin + 4 H2O (R12323, EC 1.14.15.36). Catalysed by sterol 14alpha-demethylase: cyp51.
